# Cardiolipin Biosynthesis CL(i-15:0/a-21:0/i-21:0/i-21:0) (SMP0371192, PW377082)

Organism: Homo sapiens
Category: Metabolite Pathway / Metabolic

## Summary
Cardiolipin (CL) is an important component of the inner mitochondrial membrane where it constitutes about 20% of the total lipid composition. It is essential for the optimal function of numerous enzymes that are involved in mitochondrial energy metabolism (Wikipedia). Cardiolipin biosynthesis occurs mainly in the mitochondria, but there also exists an alternative synthesis route for CDP-diacylglycerol that takes place in the endoplasmic reticulum. This second route may supplement this pathway. All membrane-localized enzymes are coloured dark green in the image. First, dihydroxyacetone phosphate (or glycerone phosphate) from glycolysis is used by the cytosolic enzyme glycerol-3-phosphate dehydrogenase [NAD(+)] to synthesize sn-glycerol 3-phosphate. Second, the mitochondrial outer membrane enzyme glycerol-3-phosphate acyltransferase esterifies an acyl-group to the sn-1 position of sn-glycerol 3-phosphate to form 1-acyl-sn-glycerol 3-phosphate (lysophosphatidic acid or LPA). Third, the enzyme 1-acyl-sn-glycerol-3-phosphate acyltransferase converts LPA into phosphatidic acid (PA or 1,2-diacyl-sn-glycerol 3-phosphate) by esterifying an acyl-group to the sn-2 position of the glycerol backbone. PA is then transferred to the inner mitochondrial membrane to continue cardiolipin synthesis. Fourth, magnesium-dependent phosphatidate cytidylyltransferase catalyzes the conversion of PA into CDP-diacylglycerol. Fifth, CDP-diacylglycerol--glycerol-3-phosphate 3-phosphatidyltransferase synthesizes phosphatidylglycerophosphate (PGP). Sixth, phosphatidylglycerophosphatase and protein-tyrosine phosphatase dephosphorylates PGP to form phosphatidylglycerol (PG). Last, cardiolipin synthase catalyzes the synthesis of cardiolipin by transferring a phosphatidyl group from a second CDP-diacylglycerol to PG. It requires a divalent metal cation cofactor.

## Reactions among these elements
1. Dihydroxyacetone phosphate + NADH => Glycerol 3-phosphate + NAD; catalyst: Glycerol-3-phosphate dehydrogenase [NAD(+)], cytoplasmic (GPD1)
2. Isopentadecanoyl-CoA + Glycerol 3-phosphate => Coenzyme A + LysoPA(i-15:0/0:0); catalyst: Glycerol-3-phosphate acyltransferase

## Proteins
Glycerol-3-phosphate dehydrogenase [NAD(+)], cytoplasmic (GPD1, P21695); 1-Acyl-sn-glycerol-3-phosphate acyltransferase epsilon (AGPAT5, Q9NUQ2); Phosphatidate cytidylyltransferase 2 (CDS2, O95674); CDP-diacylglycerol--glycerol-3-phosphate 3-phosphatidyltransferase, mitochondrial (PGS1, Q32NB8); Phosphatidylglycerophosphatase and protein-tyrosine phosphatase 1 (PTPMT1, Q8WUK0); Cardiolipin synthase (CRLS1, Q9UJA2); Glycerol-3-phosphate acyltransferase

## Genes in the diagram
GPAM

## Metabolites
Anteisoheneicosanoyl-CoA; CDP-DG(i-15:0/a-21:0); CDP-DG(i-21:0/i-21:0); Coenzyme A; Cytidine monophosphate; Cytidine triphosphate; Dihydroxyacetone phosphate; Glycerol 3-phosphate; Hydrogen Ion; Isopentadecanoyl-CoA; LysoPA(i-15:0/0:0); NAD; NADH; PG(16:0/16:0); Phosphate; Pyrophosphate; Water

## References
PMID 16678169, PMID 21173190, PMID 22409430, PMID 18238778, PMID 24549054, PMID 7772607, PMID 14702039, PMID 17974005